A KEGG organism pathway
Organism: Burkholderia plantarii PG1 (Prokaryotes > Bacteria > Betaproteobacteria > Burkholderia)
Derived from the reference map by orthology, which does not show that the pathway is active here.

Reactions:
  Anthraniloyl-CoA => 2-Methylquinolin-4-ol. Anthraniloyl-CoA + 2 Malonyl-CoA <=> 2-Methylquinolin-4-ol + 3 CO2 + 3 CoA (R12049, EC 2.3.1.-). Catalysed by acyl carrier protein: BGL_1c01410, acpP (BGL_1c09910), BGL_1c12860, BGL_1c12870, BGL_1c20230.
  Phosphoenolpyruvate <=> 3-Phosphonopyruvate (R00661, EC 5.4.2.9). Catalysed by phosphoenolpyruvate phosphomutase: BGL_2c11770.
  3-Phosphonopyruvate => Phosphonoacetaldehyde. 3-Phosphonopyruvate <=> Phosphonoacetaldehyde + CO2 (R04053, EC 4.1.1.82). Catalysed by phosphonopyruvate decarboxylase: BGL_2c11760.

The pathway described above: Biosynthesis of various antibiotics - Burkholderia plantarii PG1
KEGG pathway bgp00998
Class: Metabolism > Biosynthesis of other secondary metabolites
